A KEGG organism pathway
Organism: Halomicrobium mukohataei JP60 (Prokaryotes > Archaea > Methanobacteriota > Halomicrobium)
Derived from the reference map by orthology, which does not show that the pathway is active here.

## Reaction sequence 1 (genes listed for only part of it)
Step 1: L-Glutamate => 4-Aminobutanoate. Reaction R00261. No gene is listed for this step.
Step 2: 4-Aminobutanoate <=> Succinate semialdehyde. 4-Aminobutanoate + 2-Oxoglutarate <=> Succinate semialdehyde + L-Glutamate (R01648, EC 2.6.1.19). Catalysed by 4-aminobutyrate aminotransferase: E5139_14175.
Step 3: Succinate semialdehyde => Succinate. Succinate semialdehyde + NAD+ + H2O <=> Succinate + NADH + H+ (R00713, EC 1.2.1.16). Catalysed by succinate-semialdehyde dehydrogenase / glutarate-semialdehyde dehydrogenase: E5139_09800. Alternatively: Succinate semialdehyde + NADP+ + H2O <=> Succinate + NADPH + H+ (R00714, EC 1.2.1.16, 1.2.1.79). Catalysed by succinate-semialdehyde dehydrogenase / glutarate-semialdehyde dehydrogenase: E5139_09800.

## Further reactions
  Acetyl-CoA <=> Acetoacetyl-CoA. 2 Acetyl-CoA <=> CoA + Acetoacetyl-CoA (R00238, EC 2.3.1.9). Catalysed by acetyl-CoA C-acetyltransferase: E5139_01335, E5139_14560.
  Acetoacetyl-CoA + Acetyl-CoA => (S)-3-Hydroxy-3-methylglutaryl-CoA. (S)-3-Hydroxy-3-methylglutaryl-CoA + CoA <=> Acetyl-CoA + H2O + Acetoacetyl-CoA (R01978, EC 2.3.3.10). Catalysed by hydroxymethylglutaryl-CoA synthase: E5139_11820.
  Succinate <=> Fumarate. Quinone + Succinate <=> Hydroquinone + Fumarate (R02164, EC 1.3.5.1). Catalysed by succinate dehydrogenase flavoprotein subunit: E5139_10360, E5139_13535; succinate dehydrogenase iron-sulfur subunit: E5139_13530; succinate dehydrogenase cytochrome b subunit: sdhC (E5139_13520); succinate dehydrogenase membrane anchor subunit: E5139_13525.
  Pyruvate => (S)-2-Acetolactate. (S)-2-Acetolactate + CO2 <=> 2 Pyruvate (R00226, EC 2.2.1.6). Catalysed by acetolactate synthase I/II/III large subunit: ilvB (E5139_00550), E5139_04910; acetolactate synthase I/III small subunit: ilvN (E5139_00555).
  Pyruvate => Acetyl-CoA. 2 Reduced ferredoxin + Acetyl-CoA + CO2 + 2 H+ <=> 2 Oxidized ferredoxin + Pyruvate + CoA (R01196, EC 1.2.7.1, 1.2.7.11). Catalysed by pyruvate ferredoxin oxidoreductase alpha subunit: E5139_13945; pyruvate ferredoxin oxidoreductase beta subunit: E5139_13950; 2-oxoglutarate/2-oxoacid ferredoxin oxidoreductase subunit alpha: E5139_02680; 2-oxoglutarate/2-oxoacid ferredoxin oxidoreductase subunit beta: E5139_02685.
  (S)-3-Hydroxybutanoyl-CoA <=> Acetoacetyl-CoA. (S)-3-Hydroxybutanoyl-CoA + NADP+ <=> Acetoacetyl-CoA + NADPH + H+ (R01976, EC 1.1.1.157). Catalysed by 3-hydroxybutyryl-CoA dehydrogenase: E5139_00680, E5139_01825.
  (R)-3-Hydroxybutanoyl-CoA <=> Crotonoyl-CoA. (R)-3-Hydroxybutanoyl-CoA <=> Crotonoyl-CoA + H2O (R03027, EC 4.2.1.55). Catalysed by 3-hydroxybutyryl-CoA dehydratase: E5139_08095.
  (R)-3-Hydroxybutanoyl-CoA <=> Poly-beta-hydroxybutyrate. n (R)-3-Hydroxybutanoyl-CoA <=> Poly-beta-hydroxybutyrate + n CoA (R04254, EC 2.3.1.304). Catalysed by poly[(R)-3-hydroxyalkanoate] polymerase subunit PhaC: phaC (E5139_08115); poly[(R)-3-hydroxyalkanoate] polymerase subunit PhaE: E5139_08110.

Name of this pathway: Butanoate metabolism - Halomicrobium mukohataei JP60
KEGG pathway halz00650
Class: Metabolism > Carbohydrate metabolism
